De Novo Triacylglycerol Biosynthesis TG(i-21:0/i-16:0/i-16:0) (SMP0111451, PW112494)

Organism: Bos taurus
Category: Metabolic

Summary:
A triglyceride (TG, triacylglycerol, TAG, or triacylglyceride) is an ester derived from glycerol and three fatty acids. Triglycerides are the main constituents of body fat in humans and other animals, as well as vegetable fat. They are also present in the blood to enable the bidirectional transference of adipose fat and blood glucose from the liver, and are a major component of human skin oils (Wikipedia). De novo biosynthesis of triglycerides is also known as the phosphatidic acid pathway, and it is mainly associated with the liver and adipose tissue. All membrane-localized enzymes are coloured dark green in the image. First, dihydroxyacetone phosphate (or glycerone phosphate) from glycolysis is used by the cytosolic enzyme glycerol-3-phosphate dehydrogenase [NAD(+)] to synthesize sn-glycerol 3-phosphate. Second, the mitochondrial outer membrane enzyme glycerol-3-phosphate acyltransferase esterifies an acyl-group to the sn-1 position of sn-glycerol 3-phosphate to form 1-acyl-sn-glycerol 3-phosphate (lysophosphatidic acid or LPA). The next three steps are localized to the endoplasmic reticulum membrane. The enzyme 1-acyl-sn-glycerol-3-phosphate acyltransferase converts LPA into phosphatidic acid (1,2-diacyl-sn-glycerol 3-phosphate) by esterifying an acyl-group to the sn-2 position of the glycerol backbone. Next, magnesium-dependent phosphatidate phosphatase catalyzes the conversion of phosphatidic acid into diacylglycerol. Last, the enzyme diacylglycerol O-acyltransferase synthesizes triacylglycerol from diacylglycerol and a fatty acyl-CoA.

Reactions:
1. NADH + Dihydroxyacetone phosphate + Hydrogen Ion => NAD + Glycerol 3-phosphate; catalyst: Glycerol-3-phosphate dehydrogenase [NAD(+)], cytoplasmic (GPD1)
2. Isoheneicosanoyl-CoA + Glycerol 3-phosphate => Coenzyme A + LPA(i-21:0/0:0); catalyst: Dihydroxyacetone phosphate acyltransferase (GNPAT)
3. Transport: LPA(i-21:0/0:0) [Mitochondrial Outer Membrane] => LPA(i-21:0/0:0) [Endoplasmic Reticulum Membrane]
4. Isohexadecanoyl-CoA + LPA(i-21:0/0:0) => Coenzyme A + PA(i-21:0/i-16:0); catalyst: 1-acyl-sn-glycerol-3-phosphate acyltransferase alpha (AGPAT1)
5. PA(i-21:0/i-16:0) + Water => DG(i-21:0/i-16:0/0:0) + Phosphate; catalyst: Lipin 1 (LPIN1)
6. DG(i-21:0/i-16:0/0:0) + Isohexadecanoyl-CoA => Coenzyme A + TG(i-21:0/i-16:0/i-16:0); catalyst: Diacylglycerol O-acyltransferase 1 (DGAT1)

Linked pathways:
Glycolysis via Dihydroxyacetone phosphate

Proteins:
Glycerol-3-phosphate dehydrogenase [NAD(+)], cytoplasmic (GPD1, Q5EA88); Dihydroxyacetone phosphate acyltransferase (GNPAT, A4IF87); Lipin 1 (LPIN1, E1BPE8); Diacylglycerol O-acyltransferase 1 (DGAT1, Q8MK44); 1-acyl-sn-glycerol-3-phosphate acyltransferase alpha (AGPAT1, Q95JH2)

Metabolites:
Coenzyme A; DG(i-21:0/i-16:0/0:0); Dihydroxyacetone phosphate; Glycerol 3-phosphate; Hydrogen Ion; Isoheneicosanoyl-CoA; Isohexadecanoyl-CoA; LPA(i-21:0/0:0); NAD; NADH; PA(i-21:0/i-16:0); Phosphate; TG(i-21:0/i-16:0/i-16:0); Water